1496.1556.PATRIC.KEGGprot.bhi (csbl/cdifficile_diet_interactions): Lipoic acid metabolism
Organism: an organism or community that the file does not name
3 reactions and 4 genes.
The model file names no subsystems; reactions are grouped by the subsystem or pathway that their identifiers have in BiGG, VMH, KEGG or MetaCyc, so a group may be only a fragment of its pathway.
Gene identifiers with a prefix, such as cdf:CD630_00460, appear to be sequence matches in KEGG and can belong to other species.

reaction | equation | compartment | EC | gene rule | PMID
rxn15699_c: ATP:lipoate adenylyltransferase | ATP + (R)-Lipoic acid → PPi + Lipoyl-AMP | cytosol | 2.7.7.63 | cdf:CD630_00460 or cdf:CD630_16540 or cdf:CD630_07330 | -
rxn07585_c: rxn07585 | Lipoyl-AMP + Apoprotein ⇌ AMP + 2 H+ + Protein N6-(lipoyl)lysine | cytosol | 2.7.7.63 | cdf:CD630_00460 or cdf:CD630_16540 or cdf:CD630_07330 | -
rxn07580_c: octanoyl-[acp]:protein N6-octanoyltransferase | Apoprotein + Octanoyl-ACP ⇌ Protein N6-(octanoyl)lysine + H+ + ACP | cytosol | 2.3.1.181 | bdo:EL88_08185 | -

Genes: cdf:CD630_00460, cdf:CD630_16540, cdf:CD630_07330, bdo:EL88_08185